iJDZ836_nc12v7 (ModelSEED/ModelSEEDDatabase): Reactions with no subsystem (part 2 of 5)
Organism: Neurospora crassa OR74A
1097 reactions and 309 genes.

reaction | equation | compartment | EC | gene rule | PMID
RXN2T-323-L2R: RXN2T-323 | 1-18:3-2-18:0-diacylglycerol + palmitoyl-CoA -> 1-16:0-2-18:1-3-18:2-triacylglycerol + coenzyme A | cytosol | 2.3.1.20 | NCU02665 | -
RXN2T-226-L2R: RXN2T-226 | 1-16:0-2-18:1-3-18:2-triacylglycerol + H2O -> oleate + 1-16:0-2-18:2-diacylglycerol + H+ | cytosol | 3.1.1.3 | NCU03325 or NCU10506 or NCU00761 | -
RXN2T-243-L2R: RXN2T-243 | 1-16:0-2-18:2-diacylglycerol + H2O -> mono-linolein + palmitate + H+ | cytosol | 3.1.1.- | - | -
RXN2T-244-L2R: RXN2T-244 | 1-16:0-2-18:2-diacylglycerol + H2O -> glycerol 1-palmitate + linoleate + H+ | cytosol | 3.1.1.- | - | -
RXN2T-332-L2R: RXN2T-332 | 1-16:0-2-18:2-diacylglycerol + linoleoyl-CoA -> 1-16:0-2-18:1-3-18:3-triacylglycerol + coenzyme A | cytosol | 2.3.1.20 | NCU02665 | -
RXN2T-229-L2R: RXN2T-229 | 1-16:0-2-18:1-3-18:3-triacylglycerol + H2O -> linoleate + 1-16:0-2-18:2-diacylglycerol + H+ | cytosol | 3.1.1.3 | NCU03325 or NCU10506 or NCU00761 | -
RXN2T-339-L2R: RXN2T-339 | 1-16:0-2-18:2-diacylglycerol + oleoyl-CoA -> 1-16:0-2-18:1-3-18:2-triacylglycerol + coenzyme A | cytosol | 2.3.1.20 | NCU02665 | -
RXN2T-227-L2R: RXN2T-227 | 1-16:0-2-18:1-3-18:2-triacylglycerol + H2O -> linoleate + 1-16:0-2-18:1-diacylglycerol + H+ | cytosol | 3.1.1.3 | NCU03325 or NCU10506 or NCU00761 | -
RXN2T-137-R2L: RXN2T-137 | D-myo-inositol 1,2-cyclic phosphate + 1-16:0-2-18:1-diacylglycerol -> 1-16:0-2-18:1-phosphatidylinositol | cytosol | 4.6.1.13 | NCU09135 or NCU08982 | -
RXN2T-137-L2R: RXN2T-137 | 1-16:0-2-18:1-phosphatidylinositol -> D-myo-inositol 1,2-cyclic phosphate + 1-16:0-2-18:1-diacylglycerol | cytosol | 4.6.1.13 | NCU09135 or NCU08982 | -
RXN2T-256-L2R: RXN2T-256 | 1-16:0-2-18:1-diacylglycerol + H2O -> mono-olein + palmitate + H+ | cytosol | 3.1.1.- | - | -
RXN2T-257-L2R: RXN2T-257 | 1-16:0-2-18:1-diacylglycerol + H2O -> glycerol 1-palmitate + oleate + H+ | cytosol | 3.1.1.- | - | -
RXN2T-264-L2R: RXN2T-264 | CDP-choline + 1-16:0-2-18:1-diacylglycerol -> CMP + 1-16:0-2-18:1-phosphatidylcholine + H+ | cytosol | 2.7.8.2 | NCU01993 or NCU03223 | -
RXN2T-172-L2R: RXN2T-172 | 1-16:0-2-18:1-phosphatidylcholine + H2O -> 1-16:0-2-18:1-diacylglycerol + phosphoryl-choline + H+ | cytosol | 3.1.4.3 | NCU03243 | -
RXN2T-321-L2R: RXN2T-321 | 1-16:0-2-18:1-diacylglycerol + stearoyl-CoA -> 1-16:0-2-18:0-3-18:1-triacylglycerol + coenzyme A | cytosol | 2.3.1.20 | NCU02665 | -
RXN2T-219-L2R: RXN2T-219 | 1-16:0-2-18:0-3-18:1-triacylglycerol + H2O -> palmitate + 1-18:0-2-18:1-diacylglycerol + H+ | cytosol | 3.1.1.3 | NCU03325 or NCU10506 or NCU00761 | -
RXN2T-252-L2R: RXN2T-252 | 1-18:0-2-18:1-diacylglycerol + H2O -> mono-olein + stearate + H+ | cytosol | 3.1.1.- | - | -
RXN2T-253-L2R: RXN2T-253 | 1-18:0-2-18:1-diacylglycerol + H2O -> glycerol 1-stearate + oleate + H+ | cytosol | 3.1.1.- | - | -
RXN2T-325-L2R: RXN2T-325 | 1-18:0-2-18:1-diacylglycerol + palmitoyl-CoA -> 1-16:0-2-18:0-3-18:1-triacylglycerol + coenzyme A | cytosol | 2.3.1.20 | NCU02665 | -
RXN2T-220-L2R: RXN2T-220 | 1-16:0-2-18:0-3-18:1-triacylglycerol + H2O -> stearate + 1-16:0-2-18:1-diacylglycerol + H+ | cytosol | 3.1.1.3 | NCU03325 or NCU10506 or NCU00761 | -
RXN2T-330-L2R: RXN2T-330 | 1-16:0-2-18:1-diacylglycerol + linoleneoyl-CoA -> 1-16:0-2-18:1-3-18:3-triacylglycerol + coenzyme A | cytosol | 2.3.1.20 | NCU02665 | -
RXN2T-230-L2R: RXN2T-230 | 1-16:0-2-18:1-3-18:3-triacylglycerol + H2O -> palmitate + 1-18:3-2-18:1-diacylglycerol + H+ | cytosol | 3.1.1.3 | NCU03325 or NCU10506 or NCU00761 | -
RXN2T-245-L2R: RXN2T-245 | 1-18:3-2-18:1-diacylglycerol + H2O -> mono-lineleolein + oleate + H+ | cytosol | 3.1.1.- | - | -
RXN2T-246-L2R: RXN2T-246 | 1-18:3-2-18:1-diacylglycerol + H2O -> mono-olein + alpha-linolenate + H+ | cytosol | 3.1.1.- | - | -
RXN2T-247-L2R: RXN2T-247 | 1-18:3-2-18:1-diacylglycerol + H2O -> mono-linolein + linoleate + H+ | cytosol | 3.1.1.- | - | -
RXN2T-319-L2R: RXN2T-319 | 1-18:3-2-18:1-diacylglycerol + stearoyl-CoA -> 1-18:0-2-18:1-3-18:3-triacylglycerol + coenzyme A | cytosol | 2.3.1.20 | NCU02665 | -
RXN2T-209-L2R: RXN2T-209 | 1-18:0-2-18:1-3-18:3-triacylglycerol + H2O -> oleate + 1-18:3-2-18:0-diacylglycerol + H+ | cytosol | 3.1.1.3 | NCU03325 or NCU10506 or NCU00761 | -
RXN2T-331-L2R: RXN2T-331 | 1-18:3-2-18:0-diacylglycerol + linoleoyl-CoA -> 1-18:0-2-18:2-3-18:3-triacylglycerol + coenzyme A | cytosol | 2.3.1.20 | NCU02665 | -
RXN2T-205-L2R: RXN2T-205 | 1-18:0-2-18:2-3-18:3-triacylglycerol + H2O -> oleate + 1-18:3-2-18:1-diacylglycerol + H+ | cytosol | 3.1.1.3 | NCU03325 or NCU10506 or NCU00761 | -
RXN2T-324-L2R: RXN2T-324 | 1-18:3-2-18:1-diacylglycerol + palmitoyl-CoA -> 1-16:0-2-18:1-3-18:3-triacylglycerol + coenzyme A | cytosol | 2.3.1.20 | NCU02665 | -
RXN2T-231-L2R: RXN2T-231 | 1-16:0-2-18:1-3-18:3-triacylglycerol + H2O -> alpha-linolenate + 1-16:0-2-18:1-diacylglycerol + H+ | cytosol | 3.1.1.3 | NCU03325 or NCU10506 or NCU00761 | -
RXN2T-335-L2R: RXN2T-335 | 1-16:0-2-18:1-diacylglycerol + linoleoyl-CoA -> 1-16:0-2-18:1-3-18:2-triacylglycerol + coenzyme A | cytosol | 2.3.1.20 | NCU02665 | -
RXN2T-357-R2L: RXN2T-357 | 1-arachadoylglycerol 3-phosphate + 1-16:0-2-18:1-3-18:2-triacylglycerol -> 1-18:3-2-16:0-phosphatidate + 1-20:0-2-18:0-diacylglycerol | cytosol | 2.3.1.158 | NCU02416 | -
RXN2T-342-L2R: RXN2T-342 | 1-20:0-2-18:3-phosphatidylcholine + 1-20:0-2-18:0-diacylglycerol -> 1-18:3-lysophosphatidylcholine + 1-16:0-2-18:0-3-24:0-triacylglycerol | cytosol | 2.3.1.158 | NCU02416 | -
RXN2T-342-R2L: RXN2T-342 | 1-18:3-lysophosphatidylcholine + 1-16:0-2-18:0-3-24:0-triacylglycerol -> 1-20:0-2-18:3-phosphatidylcholine + 1-20:0-2-18:0-diacylglycerol | cytosol | 2.3.1.158 | NCU02416 | -
RXN2T-343-L2R: RXN2T-343 | 1-20:1-2-18:2-phosphatidylcholine + 1-20:0-2-18:0-diacylglycerol -> 1-18:3-lysophosphatidylcholine + 1-16:0-2-18:0-3-24:0-triacylglycerol | cytosol | 2.3.1.158 | NCU02416 | -
RXN2T-343-R2L: RXN2T-343 | 1-18:3-lysophosphatidylcholine + 1-16:0-2-18:0-3-24:0-triacylglycerol -> 1-20:1-2-18:2-phosphatidylcholine + 1-20:0-2-18:0-diacylglycerol | cytosol | 2.3.1.158 | NCU02416 | -
RXN2T-344-L2R: RXN2T-344 | 1-20:0-2-18:2-phosphatidylcholine + 1-20:0-2-18:0-diacylglycerol -> 1-18:2-lysophosphatidylcholine + 1-16:0-2-18:0-3-24:0-triacylglycerol | cytosol | 2.3.1.158 | NCU02416 | -
RXN2T-344-R2L: RXN2T-344 | 1-18:2-lysophosphatidylcholine + 1-16:0-2-18:0-3-24:0-triacylglycerol -> 1-20:0-2-18:2-phosphatidylcholine + 1-20:0-2-18:0-diacylglycerol | cytosol | 2.3.1.158 | NCU02416 | -
RXN2T-345-L2R: RXN2T-345 | 1-16:1-2-18:3-phosphatidylcholine + 1-20:0-2-18:0-diacylglycerol -> 1-18:1-lysophosphatidylcholine + 1-18:0-2-18:1-3-18:2-triacylglycerol | cytosol | 2.3.1.158 | NCU02416 | -
RXN2T-216-L2R: RXN2T-216 | 1-18:0-2-18:1-3-18:2-triacylglycerol + H2O -> oleate + 1-18:1-2-18:1-diacylglycerol + H+ | cytosol | 3.1.1.3 | NCU03325 or NCU10506 or NCU00761 | -
RXN2T-249-L2R: RXN2T-249 | 1-18:1-2-18:1-diacylglycerol + H2O -> mono-linolein + stearate + H+ | cytosol | 3.1.1.- | - | -
RXN2T-250-L2R: RXN2T-250 | 1-18:1-2-18:1-diacylglycerol + H2O -> mono-olein + oleate + H+ | cytosol | 3.1.1.- | - | -
RXN2T-251-L2R: RXN2T-251 | 1-18:1-2-18:1-diacylglycerol + H2O -> glycerol 1-stearate + linoleate + H+ | cytosol | 3.1.1.- | - | -
RXN2T-328-L2R: RXN2T-328 | 1-18:1-2-18:1-diacylglycerol + linoleneoyl-CoA -> 1-18:0-2-18:2-3-18:3-triacylglycerol + coenzyme A | cytosol | 2.3.1.20 | NCU02665 | -
RXN2T-206-L2R: RXN2T-206 | 1-18:0-2-18:2-3-18:3-triacylglycerol + H2O -> alpha-linolenate + 1-18:1-2-18:1-diacylglycerol + H+ | cytosol | 3.1.1.3 | NCU03325 or NCU10506 or NCU00761 | -
RXN2T-333-L2R: RXN2T-333 | 1-18:1-2-18:1-diacylglycerol + linoleoyl-CoA -> 1-18:0-2-18:1-3-18:3-triacylglycerol + coenzyme A | cytosol | 2.3.1.20 | NCU02665 | -
RXN2T-211-L2R: RXN2T-211 | 1-18:0-2-18:1-3-18:3-triacylglycerol + H2O -> stearate + 1-18:3-2-18:1-diacylglycerol + H+ | cytosol | 3.1.1.3 | NCU03325 or NCU10506 or NCU00761 | -
RXN2T-340-L2R: RXN2T-340 | 1-18:3-2-18:1-diacylglycerol + oleoyl-CoA -> 1-18:0-2-18:2-3-18:3-triacylglycerol + coenzyme A | cytosol | 2.3.1.20 | NCU02665 | -
RXN2T-207-L2R: RXN2T-207 | 1-18:0-2-18:2-3-18:3-triacylglycerol + H2O -> stearate + 1-18:3-2-18:2-diacylglycerol + H+ | cytosol | 3.1.1.3 | NCU03325 or NCU10506 or NCU00761 | -
RXN2T-255-L2R: RXN2T-255 | 1-18:3-2-18:2-diacylglycerol + H2O -> mono-lineleolein + linoleate + H+ | cytosol | 3.1.1.- | - | -
RXN2T-265-L2R: RXN2T-265 | CDP-choline + 1-18:3-2-18:2-diacylglycerol -> CMP + 1-18:2-2-18:3-phosphatidylcholine + H+ | cytosol | 2.7.8.2 | NCU01993 or NCU03223 | -
RXN2T-170-L2R: RXN2T-170 | 1-18:2-2-18:3-phosphatidylcholine + H2O -> 1-18:3-2-18:2-diacylglycerol + phosphoryl-choline + H+ | cytosol | 3.1.4.3 | NCU03243 | -
RXN2T-266-L2R: RXN2T-266 | CDP-choline + 1-18:3-2-18:2-diacylglycerol -> CMP + 1-18:3-2-18:2-phosphatidylcholine + H+ | cytosol | 2.7.8.2 | NCU01993 or NCU03223 | -
RXN2T-171-L2R: RXN2T-171 | 1-18:3-2-18:2-phosphatidylcholine + H2O -> 1-18:3-2-18:2-diacylglycerol + phosphoryl-choline + H+ | cytosol | 3.1.4.3 | NCU03243 | -
RXN2T-320-L2R: RXN2T-320 | 1-18:3-2-18:2-diacylglycerol + stearoyl-CoA -> 1-18:0-2-18:2-3-18:3-triacylglycerol + coenzyme A | cytosol | 2.3.1.20 | NCU02665 | -
RXN2T-351-R2L: RXN2T-351 | 1-arachadoylglycerol 3-phosphate + 1-18:0-2-18:2-3-18:3-triacylglycerol -> 1-18:2-2-18:3-phosphatidate + 1-20:0-2-18:0-diacylglycerol | cytosol | 2.3.1.158 | NCU02416 | -
RXN2T-346-L2R: RXN2T-346 | 1-16:0-2-18:3-phosphatidylcholine + 1-20:0-2-18:0-diacylglycerol -> 1-18:3-lysophosphatidylcholine + 1-16:0-2-18:0-3-20:0-triacylglycerol | cytosol | 2.3.1.158 | NCU02416 | -
RXN2T-346-R2L: RXN2T-346 | 1-18:3-lysophosphatidylcholine + 1-16:0-2-18:0-3-20:0-triacylglycerol -> 1-16:0-2-18:3-phosphatidylcholine + 1-20:0-2-18:0-diacylglycerol | cytosol | 2.3.1.158 | NCU02416 | -
RXN2T-347-L2R: RXN2T-347 | 1-16:0-2-18:2-phosphatidylcholine + 1-20:0-2-18:0-diacylglycerol -> 1-18:2-lysophosphatidylcholine + 1-16:0-2-18:0-3-20:0-triacylglycerol | cytosol | 2.3.1.158 | NCU02416 | -
RXN2T-347-R2L: RXN2T-347 | 1-18:2-lysophosphatidylcholine + 1-16:0-2-18:0-3-20:0-triacylglycerol -> 1-16:0-2-18:2-phosphatidylcholine + 1-20:0-2-18:0-diacylglycerol | cytosol | 2.3.1.158 | NCU02416 | -
RXN2T-348-L2R: RXN2T-348 | 1-16:0-2-18:1-phosphatidylcholine + 1-20:0-2-18:0-diacylglycerol -> 1-18:1-lysophosphatidylcholine + 1-16:0-2-18:0-3-20:0-triacylglycerol | cytosol | 2.3.1.158 | NCU02416 | -
RXN2T-348-R2L: RXN2T-348 | 1-18:1-lysophosphatidylcholine + 1-16:0-2-18:0-3-20:0-triacylglycerol -> 1-16:0-2-18:1-phosphatidylcholine + 1-20:0-2-18:0-diacylglycerol | cytosol | 2.3.1.158 | NCU02416 | -
RXN2T-349-L2R: RXN2T-349 | 1-16:0-2-16:0-phosphatidylcholine + 1-20:0-2-18:0-diacylglycerol -> 1-16:0-lysophosphatidylcholine + 1-16:0-2-18:0-3-20:0-triacylglycerol | cytosol | 2.3.1.158 | NCU02416 | -
RXN2T-349-R2L: RXN2T-349 | 1-16:0-lysophosphatidylcholine + 1-16:0-2-18:0-3-20:0-triacylglycerol -> 1-16:0-2-16:0-phosphatidylcholine + 1-20:0-2-18:0-diacylglycerol | cytosol | 2.3.1.158 | NCU02416 | -
RXN2T-350-L2R: RXN2T-350 | phosphatidylcholine + 1-20:0-2-18:0-diacylglycerol -> 1-16:0-lysophosphatidylcholine + 1-16:0-2-18:0-3-24:0-triacylglycerol | cytosol | 2.3.1.158 | NCU02416 | -
RXN2T-350-R2L: RXN2T-350 | 1-16:0-lysophosphatidylcholine + 1-16:0-2-18:0-3-24:0-triacylglycerol -> phosphatidylcholine + 1-20:0-2-18:0-diacylglycerol | cytosol | 2.3.1.158 | NCU02416 | -
RXN2T-351-L2R: RXN2T-351 | 1-18:2-2-18:3-phosphatidate + 1-20:0-2-18:0-diacylglycerol -> 1-arachadoylglycerol 3-phosphate + 1-18:0-2-18:2-3-18:3-triacylglycerol | cytosol | 2.3.1.158 | NCU02416 | -
RXN2T-352-R2L: RXN2T-352 | 1-arachadoylglycerol 3-phosphate + 1-18:0-2-18:1-3-18:3-triacylglycerol -> 1-18:1-2-18:3-phosphatidate + 1-20:0-2-18:0-diacylglycerol | cytosol | 2.3.1.158 | NCU02416 | -
RXN2T-354-L2R: RXN2T-354 | 1-18:0-2-18:3-phosphatidate + 1-20:0-2-18:0-diacylglycerol -> 1-arachadoylglycerol 3-phosphate + 1-18:0-2-18:1-3-18:2-triacylglycerol | cytosol | 2.3.1.158 | NCU02416 | -
RXN2T-353-R2L: RXN2T-353 | 1-arachadoylglycerol 3-phosphate + 1-18:0-2-18:1-3-18:2-triacylglycerol -> 1-18:1-2-18:2-phosphatidate + 1-20:0-2-18:0-diacylglycerol | cytosol | 2.3.1.158 | NCU02416 | -
RXN2T-356-L2R: RXN2T-356 | 1-18:3-2-16:0-phosphatidate + 1-20:0-2-18:0-diacylglycerol -> 1-linoleneoyl-2-lyso-phosphatidate + 1-16:0-2-18:0-3-20:0-triacylglycerol | cytosol | 2.3.1.158 | NCU02416 | -
RXN2T-290-L2R: RXN2T-290 | 1-linoleneoyl-2-lyso-phosphatidate + linoleneoyl-CoA -> 1-18:3-2-18:3-phosphatidate + coenzyme A | cytosol | 2.3.1.51 | NCU00168 or NCU07741 or NCU06194 | -
RXN2T-425-L2R: RXN2T-425 | 1-18:3-2-18:3-phosphatidate + 1-16:0-2-18:1-diacylglycerol -> 1-linoleneoyl-2-lyso-phosphatidate + 1-16:0-2-18:1-3-18:3-triacylglycerol | cytosol | 2.3.1.158 | NCU02416 | -
RXN2T-387-R2L: RXN2T-387 | 1-arachadoylglycerol 3-phosphate + 1-16:0-2-18:1-3-18:3-triacylglycerol -> 1-18:1-2-18:1-phosphatidate + 1-18:1-2-18:1-diacylglycerol | cytosol | 2.3.1.158 | NCU02416 | -
RXN2T-341-L2R: RXN2T-341 | 1-18:1-2-18:1-diacylglycerol + oleoyl-CoA -> 1-18:0-2-18:1-3-18:2-triacylglycerol + coenzyme A | cytosol | 2.3.1.20 | NCU02665 | -
RXN2T-217-L2R: RXN2T-217 | 1-18:0-2-18:1-3-18:2-triacylglycerol + H2O -> linoleate + 1-18:0-2-18:1-diacylglycerol + H+ | cytosol | 3.1.1.3 | NCU03325 or NCU10506 or NCU00761 | -
RXN2T-329-L2R: RXN2T-329 | 1-18:0-2-18:1-diacylglycerol + linoleneoyl-CoA -> 1-18:0-2-18:1-3-18:3-triacylglycerol + coenzyme A | cytosol | 2.3.1.20 | NCU02665 | -
RXN2T-212-L2R: RXN2T-212 | 1-18:0-2-18:1-3-18:3-triacylglycerol + H2O -> linoleate + 1-18:1-2-18:1-diacylglycerol + H+ | cytosol | 3.1.1.3 | NCU03325 or NCU10506 or NCU00761 | -
RXN2T-388-L2R: RXN2T-388 | 1-18:0-2-20:4-phosphatidate + 1-18:1-2-18:1-diacylglycerol -> 1-arachadoylglycerol 3-phosphate + 1-18:0-2-18:2-3-18:3-triacylglycerol | cytosol | 2.3.1.158 | NCU02416 | -
RXN2T-354-R2L: RXN2T-354 | 1-arachadoylglycerol 3-phosphate + 1-18:0-2-18:1-3-18:2-triacylglycerol -> 1-18:0-2-18:3-phosphatidate + 1-20:0-2-18:0-diacylglycerol | cytosol | 2.3.1.158 | NCU02416 | -
RXN2T-357-L2R: RXN2T-357 | 1-18:3-2-16:0-phosphatidate + 1-20:0-2-18:0-diacylglycerol -> 1-arachadoylglycerol 3-phosphate + 1-16:0-2-18:1-3-18:2-triacylglycerol | cytosol | 2.3.1.158 | NCU02416 | -
RXN2T-376-R2L: RXN2T-376 | 1-arachadoylglycerol 3-phosphate + 1-16:0-2-18:1-3-18:2-triacylglycerol -> 1-20:0-2-18:0-phosphatidate + 1-18:3-2-16:0-diacylglycerol | cytosol | 2.3.1.158 | NCU02416 | -
RXN2T-337-L2R: RXN2T-337 | 1-18:3-2-16:0-diacylglycerol + oleoyl-CoA -> 1-16:0-2-18:1-3-18:3-triacylglycerol + coenzyme A | cytosol | 2.3.1.20 | NCU02665 | -
RXN2T-391-R2L: RXN2T-391 | 1-arachadoylglycerol 3-phosphate + 1-16:0-2-18:1-3-18:3-triacylglycerol -> 1-18:1-2-18:2-phosphatidate + 1-18:0-2-18:1-diacylglycerol | cytosol | 2.3.1.158 | NCU02416 | -
RXN2T-334-L2R: RXN2T-334 | 1-18:0-2-18:1-diacylglycerol + linoleoyl-CoA -> 1-18:0-2-18:1-3-18:2-triacylglycerol + coenzyme A | cytosol | 2.3.1.20 | NCU02665 | -
RXN2T-345-R2L: RXN2T-345 | 1-18:1-lysophosphatidylcholine + 1-18:0-2-18:1-3-18:2-triacylglycerol -> 1-16:1-2-18:3-phosphatidylcholine + 1-20:0-2-18:0-diacylglycerol | cytosol | 2.3.1.158 | NCU02416 | -
RXN2T-358-L2R: RXN2T-358 | 1-16:0-2-18:2-phosphatidate + 1-20:0-2-18:0-diacylglycerol -> 1-linoleyl-2-lyso-phosphatidate + 1-16:0-2-18:0-3-20:0-triacylglycerol | cytosol | 2.3.1.158 | NCU02416 | -
RXN2T-282-L2R: RXN2T-282 | 1-linoleyl-2-lyso-phosphatidate + stearoyl-CoA -> 1-18:1-2-18:1-phosphatidate + coenzyme A | cytosol | 2.3.1.51 | NCU00168 or NCU07741 or NCU06194 | -
RXN2T-434-L2R: RXN2T-434 | 1-18:1-2-18:1-phosphatidate + 1-16:0-2-18:1-diacylglycerol -> 1-stearoylglycerol 3-phosphate + 1-16:0-2-18:1-3-18:2-triacylglycerol | cytosol | 2.3.1.158 | NCU02416 | -
RXN2T-382-R2L: RXN2T-382 | 1-arachadoylglycerol 3-phosphate + 1-16:0-2-18:1-3-18:2-triacylglycerol -> 1-18:0-2-20:4-phosphatidate + 1-16:0-2-18:0-diacylglycerol | cytosol | 2.3.1.158 | NCU02416 | -
RXN2T-378-L2R: RXN2T-378 | 1-18:0-2-20:4-phosphatidate + 1-18:3-2-16:0-diacylglycerol -> 1-linoleyl-2-lyso-phosphatidate + 1-18:0-2-18:1-3-18:3-triacylglycerol | cytosol | 2.3.1.158 | NCU02416 | -
RXN2T-287-L2R: RXN2T-287 | 1-linoleyl-2-lyso-phosphatidate + palmitoyl-CoA -> 1-16:0-2-18:2-phosphatidate + coenzyme A | cytosol | 2.3.1.51 | NCU00168 or NCU07741 or NCU06194 | -
RXN2T-398-L2R: RXN2T-398 | 1-16:0-2-18:2-phosphatidate + 1-18:3-2-18:2-diacylglycerol -> 1-linoleneoyl-2-lyso-phosphatidate + 1-16:0-2-18:1-3-18:3-triacylglycerol | cytosol | 2.3.1.158 | NCU02416 | -
RXN2T-392-R2L: RXN2T-392 | 1-arachadoylglycerol 3-phosphate + 1-16:0-2-18:1-3-18:3-triacylglycerol -> 1-18:0-2-18:3-phosphatidate + 1-18:0-2-18:1-diacylglycerol | cytosol | 2.3.1.158 | NCU02416 | -
RXN2T-389-L2R: RXN2T-389 | 1-22:0-2-18:2-phosphatidylcholine + 1-18:0-2-18:1-diacylglycerol -> 1-18:3-lysophosphatidylcholine + 1-16:0-2-18:0-3-24:0-triacylglycerol | cytosol | 2.3.1.158 | NCU02416 | -
RXN2T-361-R2L: RXN2T-361 | 1-stearoylglycerol 3-phosphate + 1-16:0-2-18:0-3-24:0-triacylglycerol -> 1-20:0-2-18:0-phosphatidate + 1-20:0-2-18:0-diacylglycerol | cytosol | 2.3.1.158 | NCU02416 | -
RXN2T-359-L2R: RXN2T-359 | 1-16:0-2-18:1-phosphatidate + 1-20:0-2-18:0-diacylglycerol -> 1-arachadoylglycerol 3-phosphate + 1-16:0-2-18:0-3-18:1-triacylglycerol | cytosol | 2.3.1.158 | NCU02416 | -
RXN2T-359-R2L: RXN2T-359 | 1-arachadoylglycerol 3-phosphate + 1-16:0-2-18:0-3-18:1-triacylglycerol -> 1-16:0-2-18:1-phosphatidate + 1-20:0-2-18:0-diacylglycerol | cytosol | 2.3.1.158 | NCU02416 | -
RXN2T-191-L2R: RXN2T-191 | 1-16:0-2-18:1-phosphatidate + H2O -> phosphate + 1-16:0-2-18:1-diacylglycerol | cytosol | 3.1.3.4 | NCU09692 | -
RXN2T-409-L2R: RXN2T-409 | 1-18:3-2-18:3-phosphatidylcholine + 1-16:0-2-18:1-diacylglycerol -> 1-18:3-lysophosphatidylcholine + 1-16:0-2-18:1-3-18:3-triacylglycerol | cytosol | 2.3.1.158 | NCU02416 | -
RXN2T-395-R2L: RXN2T-395 | 1-18:3-lysophosphatidylcholine + 1-16:0-2-18:1-3-18:3-triacylglycerol -> 1-16:0-2-18:2-phosphatidylcholine + 1-18:3-2-18:2-diacylglycerol | cytosol | 2.3.1.158 | NCU02416 | -
RXN2T-395-L2R: RXN2T-395 | 1-16:0-2-18:2-phosphatidylcholine + 1-18:3-2-18:2-diacylglycerol -> 1-18:3-lysophosphatidylcholine + 1-16:0-2-18:1-3-18:3-triacylglycerol | cytosol | 2.3.1.158 | NCU02416 | -
RXN2T-397-R2L: RXN2T-397 | 1-18:2-lysophosphatidylcholine + 1-16:0-2-18:1-3-18:3-triacylglycerol -> 1-16:0-2-18:1-phosphatidylcholine + 1-18:3-2-18:2-diacylglycerol | cytosol | 2.3.1.158 | NCU02416 | -
RXN2T-396-L2R: RXN2T-396 | 1-16:0-2-18:1-phosphatidylcholine + 1-18:3-2-18:2-diacylglycerol -> 1-18:3-lysophosphatidylcholine + 1-16:0-2-18:1-3-18:2-triacylglycerol | cytosol | 2.3.1.158 | NCU02416 | -
RXN2T-393-R2L: RXN2T-393 | 1-arachadoylglycerol 3-phosphate + 1-16:0-2-18:1-3-18:2-triacylglycerol -> 1-18:1-2-18:1-phosphatidate + 1-18:0-2-18:1-diacylglycerol | cytosol | 2.3.1.158 | NCU02416 | -
RXN2T-390-L2R: RXN2T-390 | 1-22:1-2-18:1-phosphatidylcholine + 1-18:0-2-18:1-diacylglycerol -> 1-18:3-lysophosphatidylcholine + 1-16:0-2-18:0-3-24:0-triacylglycerol | cytosol | 2.3.1.158 | NCU02416 | -
RXN2T-363-R2L: RXN2T-363 | 1-linoleneoyl-2-lyso-phosphatidate + 1-16:0-2-18:0-3-24:0-triacylglycerol -> 1-18:0-2-20:4-phosphatidate + 1-20:0-2-18:0-diacylglycerol | cytosol | 2.3.1.158 | NCU02416 | -
RXN2T-379-L2R: RXN2T-379 | 1-18:0-2-20:4-phosphatidate + 1-18:3-2-16:0-diacylglycerol -> 1-linoleneoyl-2-lyso-phosphatidate + 1-18:0-2-18:1-3-18:2-triacylglycerol | cytosol | 2.3.1.158 | NCU02416 | -
RXN2T-298-L2R: RXN2T-298 | 1-linoleneoyl-2-lyso-phosphatidate + oleoyl-CoA -> 1-18:1-2-18:3-phosphatidate + coenzyme A | cytosol | 2.3.1.51 | NCU00168 or NCU07741 or NCU06194 | -
RXN2T-428-L2R: RXN2T-428 | 1-18:1-2-18:3-phosphatidate + 1-16:0-2-18:1-diacylglycerol -> 1-linoleyl-2-lyso-phosphatidate + 1-16:0-2-18:1-3-18:2-triacylglycerol | cytosol | 2.3.1.158 | NCU02416 | -
RXN2T-396-R2L: RXN2T-396 | 1-18:3-lysophosphatidylcholine + 1-16:0-2-18:1-3-18:2-triacylglycerol -> 1-16:0-2-18:1-phosphatidylcholine + 1-18:3-2-18:2-diacylglycerol | cytosol | 2.3.1.158 | NCU02416 | -
RXN2T-397-L2R: RXN2T-397 | 1-16:0-2-18:1-phosphatidylcholine + 1-18:3-2-18:2-diacylglycerol -> 1-18:2-lysophosphatidylcholine + 1-16:0-2-18:1-3-18:3-triacylglycerol | cytosol | 2.3.1.158 | NCU02416 | -
RXN2T-398-R2L: RXN2T-398 | 1-linoleneoyl-2-lyso-phosphatidate + 1-16:0-2-18:1-3-18:3-triacylglycerol -> 1-16:0-2-18:2-phosphatidate + 1-18:3-2-18:2-diacylglycerol | cytosol | 2.3.1.158 | NCU02416 | -
RXN2T-399-L2R: RXN2T-399 | 1-16:0-2-18:1-phosphatidate + 1-18:3-2-18:2-diacylglycerol -> 1-linoleneoyl-2-lyso-phosphatidate + 1-16:0-2-18:1-3-18:2-triacylglycerol | cytosol | 2.3.1.158 | NCU02416 | -
RXN2T-399-R2L: RXN2T-399 | 1-linoleneoyl-2-lyso-phosphatidate + 1-16:0-2-18:1-3-18:2-triacylglycerol -> 1-16:0-2-18:1-phosphatidate + 1-18:3-2-18:2-diacylglycerol | cytosol | 2.3.1.158 | NCU02416 | -
RXN2T-271-L2R: RXN2T-271 | 1-16:0-2-18:1-phosphatidate + CTP + H+ -> diphosphate + 1-16:0-2-18:1-CDP-diacylglycerol | cytosol | 2.7.7.41 | NCU09643 or NCU03771 or NCU03381 | -
RXN2T-268-L2R: RXN2T-268 | myo-inositol + 1-16:0-2-18:1-CDP-diacylglycerol -> CMP + 1-16:0-2-18:1-phosphatidylinositol + H+ | cytosol | 2.7.8.11 | NCU09192 | -
RXN2T-360-L2R: RXN2T-360 | 1-16:0-2-18:1-phosphatidate + 1-20:0-2-18:0-diacylglycerol -> 1-oleyl-2-lyso-phosphatidate + 1-16:0-2-18:0-3-20:0-triacylglycerol | cytosol | 2.3.1.158 | NCU02416 | -
RXN2T-356-R2L: RXN2T-356 | 1-linoleneoyl-2-lyso-phosphatidate + 1-16:0-2-18:0-3-20:0-triacylglycerol -> 1-18:3-2-16:0-phosphatidate + 1-20:0-2-18:0-diacylglycerol | cytosol | 2.3.1.158 | NCU02416 | -
RXN2T-361-L2R: RXN2T-361 | 1-20:0-2-18:0-phosphatidate + 1-20:0-2-18:0-diacylglycerol -> 1-stearoylglycerol 3-phosphate + 1-16:0-2-18:0-3-24:0-triacylglycerol | cytosol | 2.3.1.158 | NCU02416 | -
RXN2T-303-L2R: RXN2T-303 | 1-stearoylglycerol 3-phosphate + linoleneoyl-CoA -> 1-18:0-2-18:3-phosphatidate + coenzyme A | cytosol | 2.3.1.51 | NCU00168 or NCU07741 or NCU06194 | -
RXN2T-392-L2R: RXN2T-392 | 1-18:0-2-18:3-phosphatidate + 1-18:0-2-18:1-diacylglycerol -> 1-arachadoylglycerol 3-phosphate + 1-16:0-2-18:1-3-18:3-triacylglycerol | cytosol | 2.3.1.158 | NCU02416 | -
RXN2T-400-R2L: RXN2T-400 | 1-linoleyl-2-lyso-phosphatidate + 1-16:0-2-18:1-3-18:3-triacylglycerol -> 1-16:0-2-18:1-phosphatidate + 1-18:3-2-18:2-diacylglycerol | cytosol | 2.3.1.158 | NCU02416 | -
RXN2T-400-L2R: RXN2T-400 | 1-16:0-2-18:1-phosphatidate + 1-18:3-2-18:2-diacylglycerol -> 1-linoleyl-2-lyso-phosphatidate + 1-16:0-2-18:1-3-18:3-triacylglycerol | cytosol | 2.3.1.158 | NCU02416 | -
RXN2T-402-R2L: RXN2T-402 | 1-18:3-lysophosphatidylglycerol + 1-16:0-2-18:1-3-18:3-triacylglycerol -> 1-18:2-2-16:0-phosphatidylglycerol + 1-18:3-2-18:2-diacylglycerol | cytosol | 2.3.1.158 | NCU02416 | -
RXN2T-401-L2R: RXN2T-401 | 1-20:0-2-18:0-phosphatidate + 1-18:3-2-18:2-diacylglycerol -> 1-arachadoylglycerol 3-phosphate + 1-18:0-2-18:2-3-18:3-triacylglycerol | cytosol | 2.3.1.158 | NCU02416 | -
RXN2T-375-R2L: RXN2T-375 | 1-arachadoylglycerol 3-phosphate + 1-18:0-2-18:1-3-18:2-triacylglycerol -> 1-20:0-2-18:0-phosphatidate + 1-18:3-2-18:0-diacylglycerol | cytosol | 2.3.1.158 | NCU02416 | -
RXN2T-336-L2R: RXN2T-336 | 1-18:3-2-18:0-diacylglycerol + oleoyl-CoA -> 1-18:0-2-18:1-3-18:3-triacylglycerol + coenzyme A | cytosol | 2.3.1.20 | NCU02665 | -
RXN2T-213-L2R: RXN2T-213 | 1-18:0-2-18:1-3-18:3-triacylglycerol + H2O -> alpha-linolenate + 1-18:0-2-18:1-diacylglycerol + H+ | cytosol | 3.1.1.3 | NCU03325 or NCU10506 or NCU00761 | -
RXN2T-391-L2R: RXN2T-391 | 1-18:1-2-18:2-phosphatidate + 1-18:0-2-18:1-diacylglycerol -> 1-arachadoylglycerol 3-phosphate + 1-16:0-2-18:1-3-18:3-triacylglycerol | cytosol | 2.3.1.158 | NCU02416 | -
RXN2T-403-R2L: RXN2T-403 | 1-18:3-lysophosphatidylglycerol + 1-16:0-2-18:1-3-18:3-triacylglycerol -> 1-18:1-2-trans-16:1-phosphatidylglycerol + 1-18:3-2-18:2-diacylglycerol | cytosol | 2.3.1.158 | NCU02416 | -
RXN2T-402-L2R: RXN2T-402 | 1-18:2-2-16:0-phosphatidylglycerol + 1-18:3-2-18:2-diacylglycerol -> 1-18:3-lysophosphatidylglycerol + 1-16:0-2-18:1-3-18:3-triacylglycerol | cytosol | 2.3.1.158 | NCU02416 | -
RXN2T-405-R2L: RXN2T-405 | 1-18:2-lysophosphatidylglycerol + 1-16:0-2-18:1-3-18:3-triacylglycerol -> 1-18:1-2-16:0-phosphatidylglycerol + 1-18:3-2-18:2-diacylglycerol | cytosol | 2.3.1.158 | NCU02416 | -
RXN2T-403-L2R: RXN2T-403 | 1-18:1-2-trans-16:1-phosphatidylglycerol + 1-18:3-2-18:2-diacylglycerol -> 1-18:3-lysophosphatidylglycerol + 1-16:0-2-18:1-3-18:3-triacylglycerol | cytosol | 2.3.1.158 | NCU02416 | -
RXN2T-407-R2L: RXN2T-407 | 1-18:1-lysophosphatidylglycerol + 1-16:0-2-18:1-3-18:3-triacylglycerol -> 1-18:0-2-16:0-phosphatidylglycerol + 1-18:3-2-18:2-diacylglycerol | cytosol | 2.3.1.158 | NCU02416 | -
RXN2T-404-L2R: RXN2T-404 | 1-18:1-2-16:0-phosphatidylglycerol + 1-18:3-2-18:2-diacylglycerol -> 1-18:3-lysophosphatidylglycerol + 1-16:0-2-18:1-3-18:2-triacylglycerol | cytosol | 2.3.1.158 | NCU02416 | -
RXN2T-404-R2L: RXN2T-404 | 1-18:3-lysophosphatidylglycerol + 1-16:0-2-18:1-3-18:2-triacylglycerol -> 1-18:1-2-16:0-phosphatidylglycerol + 1-18:3-2-18:2-diacylglycerol | cytosol | 2.3.1.158 | NCU02416 | -
RXN2T-405-L2R: RXN2T-405 | 1-18:1-2-16:0-phosphatidylglycerol + 1-18:3-2-18:2-diacylglycerol -> 1-18:2-lysophosphatidylglycerol + 1-16:0-2-18:1-3-18:3-triacylglycerol | cytosol | 2.3.1.158 | NCU02416 | -
RXN2T-408-R2L: RXN2T-408 | 1-18:3-lysophosphatidylcholine + 1-16:0-2-18:1-3-18:3-triacylglycerol -> 1-18:1-2-18:1-phosphatidylethanolamine + 1-18:3-2-18:2-diacylglycerol | cytosol | 2.3.1.158 | NCU02416 | -
RXN2T-406-L2R: RXN2T-406 | 1-18:0-2-16:0-phosphatidylglycerol + 1-18:3-2-18:2-diacylglycerol -> 1-18:2-lysophosphatidylglycerol + 1-16:0-2-18:1-3-18:2-triacylglycerol | cytosol | 2.3.1.158 | NCU02416 | -
RXN2T-406-R2L: RXN2T-406 | 1-18:2-lysophosphatidylglycerol + 1-16:0-2-18:1-3-18:2-triacylglycerol -> 1-18:0-2-16:0-phosphatidylglycerol + 1-18:3-2-18:2-diacylglycerol | cytosol | 2.3.1.158 | NCU02416 | -
RXN2T-407-L2R: RXN2T-407 | 1-18:0-2-16:0-phosphatidylglycerol + 1-18:3-2-18:2-diacylglycerol -> 1-18:1-lysophosphatidylglycerol + 1-16:0-2-18:1-3-18:3-triacylglycerol | cytosol | 2.3.1.158 | NCU02416 | -
RXN2T-409-R2L: RXN2T-409 | 1-18:3-lysophosphatidylcholine + 1-16:0-2-18:1-3-18:3-triacylglycerol -> 1-18:3-2-18:3-phosphatidylcholine + 1-16:0-2-18:1-diacylglycerol | cytosol | 2.3.1.158 | NCU02416 | -
RXN2T-175-L2R: RXN2T-175 | 1-18:3-2-18:3-phosphatidylcholine + H2O -> choline + 1-18:3-2-18:3-phosphatidate + H+ | cytosol | 3.1.4.4 | NCU06342 or NCU10400 or NCU03955 | -
RXN-6021-L2R: RXN-6021 | choline + NAD+ -> betaine aldehyde + NADH + H+ | cytosol | 1.1.1.1 | adh-1 [NCU01754] or adh-1 [NCU01754] or NCU06652 or NCU02476 | -
RXN-6021-R2L: RXN-6021 | betaine aldehyde + NADH + H+ -> choline + NAD+ | cytosol | 1.1.1.1 | adh-1 [NCU01754] or adh-1 [NCU01754] or NCU06652 or NCU02476 | -
ACETYLCHOLINESTERASE-RXN-R2L: ACETYLCHOLINESTERASE-RXN | acetate + choline + H+ -> acetylcholine + H2O | cytosol | 3.1.1.7 | NCU08752 | -
ACETYLCHOLINESTERASE-RXN-L2R: ACETYLCHOLINESTERASE-RXN | acetylcholine + H2O -> acetate + choline + H+ | cytosol | 3.1.1.7 | NCU08752 | -
SULFOCYS-RXN-R2L: SULFOCYS-RXN | S-sulfo-L-cysteine + acetate + H+ -> O-acetyl-L-serine + thiosulfate | cytosol | 2.5.1.47 | cys-17 [NCU06452] or cys-12 [NCU02564] | -
SULFOCYS-RXN-L2R: SULFOCYS-RXN | O-acetyl-L-serine + thiosulfate -> S-sulfo-L-cysteine + acetate + H+ | cytosol | 2.5.1.47 | cys-17 [NCU06452] or cys-12 [NCU02564] | -
TRANS-RXN2T-233-L2R[CCO-MIT]: TRANS-RXN2T-233 | acetate [cytosol] -> acetate [mitochondrial lumen] | several | - | NCU06043 | -
TRANS-RXN2T-233-R2L[CCO-MIT]: TRANS-RXN2T-233 | acetate [mitochondrial lumen] -> acetate [cytosol] | several | - | NCU06043 | -
TRANS-RXN2T-233-R2L[CCO-EXTRACELLULAR]: TRANS-RXN2T-233 | acetate [cytosol] -> acetate [extracellular space] | several | - | NCU01231 | -
TRANS-RXN2T-233-L2R[CCO-EXTRACELLULAR]: TRANS-RXN2T-233 | acetate [extracellular space] -> acetate [cytosol] | several | - | NCU01231 | -
RXN2T-410-L2R: RXN2T-410 | 1-18:2-2-18:3-phosphatidylcholine + 1-16:0-2-18:1-diacylglycerol -> 1-18:3-lysophosphatidylcholine + 1-16:0-2-18:1-3-18:2-triacylglycerol | cytosol | 2.3.1.158 | NCU02416 | -
RXN2T-410-R2L: RXN2T-410 | 1-18:3-lysophosphatidylcholine + 1-16:0-2-18:1-3-18:2-triacylglycerol -> 1-18:2-2-18:3-phosphatidylcholine + 1-16:0-2-18:1-diacylglycerol | cytosol | 2.3.1.158 | NCU02416 | -
RXN2T-411-L2R: RXN2T-411 | 1-18:2-2-18:3-phosphatidylcholine + 1-16:0-2-18:1-diacylglycerol -> 1-18:2-lysophosphatidylcholine + 1-16:0-2-18:1-3-18:3-triacylglycerol | cytosol | 2.3.1.158 | NCU02416 | -
RXN2T-411-R2L: RXN2T-411 | 1-18:2-lysophosphatidylcholine + 1-16:0-2-18:1-3-18:3-triacylglycerol -> 1-18:2-2-18:3-phosphatidylcholine + 1-16:0-2-18:1-diacylglycerol | cytosol | 2.3.1.158 | NCU02416 | -
RXN2T-412-L2R: RXN2T-412 | 1-18:3-2-18:2-phosphatidylcholine + 1-16:0-2-18:1-diacylglycerol -> 1-18:3-lysophosphatidylcholine + 1-16:0-2-18:1-3-18:2-triacylglycerol | cytosol | 2.3.1.158 | NCU02416 | -
RXN2T-412-R2L: RXN2T-412 | 1-18:3-lysophosphatidylcholine + 1-16:0-2-18:1-3-18:2-triacylglycerol -> 1-18:3-2-18:2-phosphatidylcholine + 1-16:0-2-18:1-diacylglycerol | cytosol | 2.3.1.158 | NCU02416 | -
RXN2T-413-L2R: RXN2T-413 | 1-18:3-2-18:2-phosphatidylcholine + 1-16:0-2-18:1-diacylglycerol -> 1-18:2-lysophosphatidylcholine + 1-16:0-2-18:1-3-18:3-triacylglycerol | cytosol | 2.3.1.158 | NCU02416 | -
RXN2T-413-R2L: RXN2T-413 | 1-18:2-lysophosphatidylcholine + 1-16:0-2-18:1-3-18:3-triacylglycerol -> 1-18:3-2-18:2-phosphatidylcholine + 1-16:0-2-18:1-diacylglycerol | cytosol | 2.3.1.158 | NCU02416 | -
RXN2T-414-L2R: RXN2T-414 | 1-18:1-2-18:3-phosphatidylcholine + 1-16:0-2-18:1-diacylglycerol -> 1-18:2-lysophosphatidylcholine + 1-16:0-2-18:1-3-18:2-triacylglycerol | cytosol | 2.3.1.158 | NCU02416 | -
RXN2T-414-R2L: RXN2T-414 | 1-18:2-lysophosphatidylcholine + 1-16:0-2-18:1-3-18:2-triacylglycerol -> 1-18:1-2-18:3-phosphatidylcholine + 1-16:0-2-18:1-diacylglycerol | cytosol | 2.3.1.158 | NCU02416 | -
RXN2T-415-L2R: RXN2T-415 | 1-18:1-2-18:3-phosphatidylcholine + 1-16:0-2-18:1-diacylglycerol -> 1-18:1-lysophosphatidylcholine + 1-16:0-2-18:1-3-18:3-triacylglycerol | cytosol | 2.3.1.158 | NCU02416 | -
RXN2T-415-R2L: RXN2T-415 | 1-18:1-lysophosphatidylcholine + 1-16:0-2-18:1-3-18:3-triacylglycerol -> 1-18:1-2-18:3-phosphatidylcholine + 1-16:0-2-18:1-diacylglycerol | cytosol | 2.3.1.158 | NCU02416 | -
RXN2T-416-L2R: RXN2T-416 | 1-18:3-2-18:1-phosphatidylcholine + 1-16:0-2-18:1-diacylglycerol -> 1-18:2-lysophosphatidylcholine + 1-16:0-2-18:1-3-18:2-triacylglycerol | cytosol | 2.3.1.158 | NCU02416 | -
RXN2T-416-R2L: RXN2T-416 | 1-18:2-lysophosphatidylcholine + 1-16:0-2-18:1-3-18:2-triacylglycerol -> 1-18:3-2-18:1-phosphatidylcholine + 1-16:0-2-18:1-diacylglycerol | cytosol | 2.3.1.158 | NCU02416 | -
RXN2T-417-L2R: RXN2T-417 | 1-18:3-2-18:1-phosphatidylcholine + 1-16:0-2-18:1-diacylglycerol -> 1-18:1-lysophosphatidylcholine + 1-16:0-2-18:1-3-18:3-triacylglycerol | cytosol | 2.3.1.158 | NCU02416 | -
RXN2T-417-R2L: RXN2T-417 | 1-18:1-lysophosphatidylcholine + 1-16:0-2-18:1-3-18:3-triacylglycerol -> 1-18:3-2-18:1-phosphatidylcholine + 1-16:0-2-18:1-diacylglycerol | cytosol | 2.3.1.158 | NCU02416 | -
RXN2T-418-L2R: RXN2T-418 | 1-18:2-2-18:2-sn-glycerol-3-phosphocholine + 1-16:0-2-18:1-diacylglycerol -> 1-18:2-lysophosphatidylcholine + 1-16:0-2-18:1-3-18:2-triacylglycerol | cytosol | 2.3.1.158 | NCU02416 | -
RXN2T-418-R2L: RXN2T-418 | 1-18:2-lysophosphatidylcholine + 1-16:0-2-18:1-3-18:2-triacylglycerol -> 1-18:2-2-18:2-sn-glycerol-3-phosphocholine + 1-16:0-2-18:1-diacylglycerol | cytosol | 2.3.1.158 | NCU02416 | -
RXN2T-419-L2R: RXN2T-419 | 1-18:2-2-18:2-sn-glycerol-3-phosphocholine + 1-16:0-2-18:1-diacylglycerol -> 1-18:1-lysophosphatidylcholine + 1-16:0-2-18:1-3-18:3-triacylglycerol | cytosol | 2.3.1.158 | NCU02416 | -
RXN2T-419-R2L: RXN2T-419 | 1-18:1-lysophosphatidylcholine + 1-16:0-2-18:1-3-18:3-triacylglycerol -> 1-18:2-2-18:2-sn-glycerol-3-phosphocholine + 1-16:0-2-18:1-diacylglycerol | cytosol | 2.3.1.158 | NCU02416 | -
RXN2T-420-L2R: RXN2T-420 | 1-18:0-2-18:3-phosphatidylcholine + 1-16:0-2-18:1-diacylglycerol -> 1-18:1-lysophosphatidylcholine + 1-16:0-2-18:1-3-18:2-triacylglycerol | cytosol | 2.3.1.158 | NCU02416 | -
RXN2T-420-R2L: RXN2T-420 | 1-18:1-lysophosphatidylcholine + 1-16:0-2-18:1-3-18:2-triacylglycerol -> 1-18:0-2-18:3-phosphatidylcholine + 1-16:0-2-18:1-diacylglycerol | cytosol | 2.3.1.158 | NCU02416 | -
RXN2T-421-L2R: RXN2T-421 | 1-18:1-2-18:2-phosphatidylcholine + 1-16:0-2-18:1-diacylglycerol -> 1-18:1-lysophosphatidylcholine + 1-16:0-2-18:1-3-18:2-triacylglycerol | cytosol | 2.3.1.158 | NCU02416 | -
RXN2T-421-R2L: RXN2T-421 | 1-18:1-lysophosphatidylcholine + 1-16:0-2-18:1-3-18:2-triacylglycerol -> 1-18:1-2-18:2-phosphatidylcholine + 1-16:0-2-18:1-diacylglycerol | cytosol | 2.3.1.158 | NCU02416 | -
RXN2T-422-L2R: RXN2T-422 | 1-18:2-2-18:1-phosphatidylcholine + 1-16:0-2-18:1-diacylglycerol -> 1-18:1-lysophosphatidylcholine + 1-16:0-2-18:1-3-18:2-triacylglycerol | cytosol | 2.3.1.158 | NCU02416 | -
RXN2T-422-R2L: RXN2T-422 | 1-18:1-lysophosphatidylcholine + 1-16:0-2-18:1-3-18:2-triacylglycerol -> 1-18:2-2-18:1-phosphatidylcholine + 1-16:0-2-18:1-diacylglycerol | cytosol | 2.3.1.158 | NCU02416 | -
RXN2T-423-L2R: RXN2T-423 | 1-16:0-2-18:3-phosphatidylcholine + 1-16:0-2-18:1-diacylglycerol -> 1-16:0-lysophosphatidylcholine + 1-16:0-2-18:1-3-18:3-triacylglycerol | cytosol | 2.3.1.158 | NCU02416 | -
RXN2T-423-R2L: RXN2T-423 | 1-16:0-lysophosphatidylcholine + 1-16:0-2-18:1-3-18:3-triacylglycerol -> 1-16:0-2-18:3-phosphatidylcholine + 1-16:0-2-18:1-diacylglycerol | cytosol | 2.3.1.158 | NCU02416 | -
RXN2T-424-L2R: RXN2T-424 | 1-16:0-2-18:2-phosphatidylcholine + 1-16:0-2-18:1-diacylglycerol -> 1-16:0-lysophosphatidylcholine + 1-16:0-2-18:1-3-18:2-triacylglycerol | cytosol | 2.3.1.158 | NCU02416 | -
RXN2T-424-R2L: RXN2T-424 | 1-16:0-lysophosphatidylcholine + 1-16:0-2-18:1-3-18:2-triacylglycerol -> 1-16:0-2-18:2-phosphatidylcholine + 1-16:0-2-18:1-diacylglycerol | cytosol | 2.3.1.158 | NCU02416 | -
RXN2T-426-L2R: RXN2T-426 | 1-18:2-2-18:3-phosphatidate + 1-16:0-2-18:1-diacylglycerol -> 1-linoleneoyl-2-lyso-phosphatidate + 1-16:0-2-18:1-3-18:2-triacylglycerol | cytosol | 2.3.1.158 | NCU02416 | -
RXN2T-426-R2L: RXN2T-426 | 1-linoleneoyl-2-lyso-phosphatidate + 1-16:0-2-18:1-3-18:2-triacylglycerol -> 1-18:2-2-18:3-phosphatidate + 1-16:0-2-18:1-diacylglycerol | cytosol | 2.3.1.158 | NCU02416 | -
RXN2T-427-L2R: RXN2T-427 | 1-18:2-2-18:3-phosphatidate + 1-16:0-2-18:1-diacylglycerol -> 1-linoleyl-2-lyso-phosphatidate + 1-16:0-2-18:1-3-18:3-triacylglycerol | cytosol | 2.3.1.158 | NCU02416 | -
RXN2T-425-R2L: RXN2T-425 | 1-linoleneoyl-2-lyso-phosphatidate + 1-16:0-2-18:1-3-18:3-triacylglycerol -> 1-18:3-2-18:3-phosphatidate + 1-16:0-2-18:1-diacylglycerol | cytosol | 2.3.1.158 | NCU02416 | -
RXN2T-429-L2R: RXN2T-429 | 1-18:1-2-18:3-phosphatidate + 1-16:0-2-18:1-diacylglycerol -> 1-oleyl-2-lyso-phosphatidate + 1-16:0-2-18:1-3-18:3-triacylglycerol | cytosol | 2.3.1.158 | NCU02416 | -
RXN2T-427-R2L: RXN2T-427 | 1-linoleyl-2-lyso-phosphatidate + 1-16:0-2-18:1-3-18:3-triacylglycerol -> 1-18:2-2-18:3-phosphatidate + 1-16:0-2-18:1-diacylglycerol | cytosol | 2.3.1.158 | NCU02416 | -
RXN2T-430-L2R: RXN2T-430 | 1-18:1-2-18:2-phosphatidate + 1-16:0-2-18:1-diacylglycerol -> 1-oleyl-2-lyso-phosphatidate + 1-16:0-2-18:1-3-18:2-triacylglycerol | cytosol | 2.3.1.158 | NCU02416 | -
RXN2T-428-R2L: RXN2T-428 | 1-linoleyl-2-lyso-phosphatidate + 1-16:0-2-18:1-3-18:2-triacylglycerol -> 1-18:1-2-18:3-phosphatidate + 1-16:0-2-18:1-diacylglycerol | cytosol | 2.3.1.158 | NCU02416 | -
RXN2T-431-L2R: RXN2T-431 | 1-18:1-2-18:2-phosphatidate + 1-16:0-2-18:1-diacylglycerol -> 1-stearoylglycerol 3-phosphate + 1-16:0-2-18:1-3-18:3-triacylglycerol | cytosol | 2.3.1.158 | NCU02416 | -
RXN2T-429-R2L: RXN2T-429 | 1-oleyl-2-lyso-phosphatidate + 1-16:0-2-18:1-3-18:3-triacylglycerol -> 1-18:1-2-18:3-phosphatidate + 1-16:0-2-18:1-diacylglycerol | cytosol | 2.3.1.158 | NCU02416 | -
RXN2T-432-L2R: RXN2T-432 | 1-18:0-2-18:3-phosphatidate + 1-16:0-2-18:1-diacylglycerol -> 1-oleyl-2-lyso-phosphatidate + 1-16:0-2-18:1-3-18:2-triacylglycerol | cytosol | 2.3.1.158 | NCU02416 | -